EMBL GEMs Staphylococcus xylosus HKUOPL8: Polyprenyl Metabolism
Organism: Staphylococcus xylosus HKUOPL8
3 reactions and 1 gene.
The model file names no subsystems; reactions are grouped by the subsystem or pathway that their identifiers have in BiGG, VMH, KEGG or MetaCyc, so a group may be only a fragment of its pathway.

reaction | equation | compartment | EC | gene rule | PMID
Decaprenyl synthase | Farnesyl diphosphate + 7 Isopentenyl diphosphate -> 7 Diphosphate + All trans Decaprenyl diphosphate | cytosol | 2.5.1.91 | - | -
Undecaprenyl-diphosphate synthase | Isopentenyl diphosphate + All trans Decaprenyl diphosphate -> Diphosphate + Undecaprenyl diphosphate | cytosol | - | uppS | -
2C-methyl-D-erythritol 2,4 cyclodiphosphate dehydratase | 2-C-methyl-D-erythritol 2,4-cyclodiphosphate + H+ -> 1-hydroxy-2-methyl-2-(E)-butenyl 4-diphosphate + H2O | cytosol | - | - | -